A KEGG organism pathway
Organism: Trichodesmium erythraeum (Prokaryotes > Bacteria > Cyanobacteriota > Trichodesmium)
Derived from the reference map by orthology, which does not show that the pathway is active here.

Reaction sequence 1:
1) Acetyl-[acyl-carrier protein] + Malonyl-[acyl-carrier protein] => Acetoacetyl-[acp]. Acetyl-[acyl-carrier protein] + Malonyl-[acyl-carrier protein] <=> Acetoacetyl-[acp] + CO2 + Acyl-carrier protein (R04355, EC 2.3.1.179). Catalysed by 3-oxoacyl-[acyl-carrier-protein] synthase II: Tery_0451, Tery_0510.
2) Acetoacetyl-[acp] => (3R)-3-Hydroxybutanoyl-[acyl-carrier protein]. (3R)-3-Hydroxybutanoyl-[acyl-carrier protein] + NADP+ <=> Acetoacetyl-[acp] + NADPH + H+ (R04533, EC 1.1.1.100). Catalysed by 3-oxoacyl-[acyl-carrier protein] reductase: Tery_0696, Tery_3438, Tery_4543.
3) (3R)-3-Hydroxybutanoyl-[acyl-carrier protein] => But-2-enoyl-[acyl-carrier protein]. (3R)-3-Hydroxybutanoyl-[acyl-carrier protein] <=> But-2-enoyl-[acyl-carrier protein] + H2O (R04428, EC 4.2.1.59). Catalysed by 3-hydroxyacyl-[acyl-carrier-protein] dehydratase: Tery_3319.
4) But-2-enoyl-[acyl-carrier protein] => Butyryl-[acp]. Butyryl-[acp] + NAD+ <=> But-2-enoyl-[acyl-carrier protein] + NADH + H+ (R04429, EC 1.3.1.9). Catalysed by enoyl-[acyl-carrier protein] reductase I: Tery_2024. Alternatively: Butyryl-[acp] + NADP+ <=> But-2-enoyl-[acyl-carrier protein] + NADPH + H+ (R04430, EC 1.3.1.10). Catalysed by enoyl-[acyl-carrier protein] reductase I: Tery_2024.
5) Butyryl-[acp] + Malonyl-[acyl-carrier protein] => 3-Oxohexanoyl-[acp]. Butyryl-[acp] + Malonyl-[acyl-carrier protein] <=> 3-Oxohexanoyl-[acp] + CO2 + Acyl-carrier protein (R04952, EC 2.3.1.179). Catalysed by 3-oxoacyl-[acyl-carrier-protein] synthase II: Tery_0451, Tery_0510.
6) 3-Oxohexanoyl-[acp] => (3R)-3-Hydroxyhexanoyl-[acyl-carrier protein]. (3R)-3-Hydroxyhexanoyl-[acyl-carrier protein] + NADP+ <=> 3-Oxohexanoyl-[acp] + NADPH + H+ (R04953, EC 1.1.1.100). Catalysed by 3-oxoacyl-[acyl-carrier protein] reductase: Tery_0696, Tery_3438, Tery_4543.
7) (3R)-3-Hydroxyhexanoyl-[acyl-carrier protein] => trans-Hex-2-enoyl-[acp]. (3R)-3-Hydroxyhexanoyl-[acyl-carrier protein] <=> trans-Hex-2-enoyl-[acp] + H2O (R04954, EC 4.2.1.59). Catalysed by 3-hydroxyacyl-[acyl-carrier-protein] dehydratase: Tery_3319.
8) trans-Hex-2-enoyl-[acp] => Hexanoyl-[acp]. Hexanoyl-[acp] + NAD+ <=> trans-Hex-2-enoyl-[acp] + NADH + H+ (R04955, EC 1.3.1.9). Catalysed by enoyl-[acyl-carrier protein] reductase I: Tery_2024. Alternatively: Hexanoyl-[acp] + NADP+ <=> trans-Hex-2-enoyl-[acp] + NADPH + H+ (R04956, EC 1.3.1.10). Catalysed by enoyl-[acyl-carrier protein] reductase I: Tery_2024.
9) Hexanoyl-[acp] + Malonyl-[acyl-carrier protein] => 3-Oxooctanoyl-[acp]. Hexanoyl-[acp] + Malonyl-[acyl-carrier protein] <=> 3-Oxooctanoyl-[acp] + CO2 + Acyl-carrier protein (R04957, EC 2.3.1.179). Catalysed by 3-oxoacyl-[acyl-carrier-protein] synthase II: Tery_0451, Tery_0510.
10) 3-Oxooctanoyl-[acp] => (3R)-3-Hydroxyoctanoyl-[acyl-carrier protein]. (3R)-3-Hydroxyoctanoyl-[acyl-carrier protein] + NADP+ <=> 3-Oxooctanoyl-[acp] + NADPH + H+ (R04536, EC 1.1.1.100). Catalysed by 3-oxoacyl-[acyl-carrier protein] reductase: Tery_0696, Tery_3438, Tery_4543.
11) (3R)-3-Hydroxyoctanoyl-[acyl-carrier protein] => trans-Oct-2-enoyl-[acp]. (3R)-3-Hydroxyoctanoyl-[acyl-carrier protein] <=> trans-Oct-2-enoyl-[acp] + H2O (R04537, EC 4.2.1.59). Catalysed by 3-hydroxyacyl-[acyl-carrier-protein] dehydratase: Tery_3319.
12) trans-Oct-2-enoyl-[acp] => Octanoyl-[acp]. Octanoyl-[acp] + NAD+ <=> trans-Oct-2-enoyl-[acp] + NADH + H+ (R04958, EC 1.3.1.9). Catalysed by enoyl-[acyl-carrier protein] reductase I: Tery_2024. Alternatively: Octanoyl-[acp] + NADP+ <=> trans-Oct-2-enoyl-[acp] + NADPH + H+ (R04959, EC 1.3.1.10). Catalysed by enoyl-[acyl-carrier protein] reductase I: Tery_2024.
13) Octanoyl-[acp] + Malonyl-[acyl-carrier protein] => 3-Oxodecanoyl-[acp]. Octanoyl-[acp] + Malonyl-[acyl-carrier protein] <=> 3-Oxodecanoyl-[acp] + CO2 + Acyl-carrier protein (R04960, EC 2.3.1.179). Catalysed by 3-oxoacyl-[acyl-carrier-protein] synthase II: Tery_0451, Tery_0510.
14) 3-Oxodecanoyl-[acp] => (3R)-3-Hydroxydecanoyl-[acyl-carrier protein]. (3R)-3-Hydroxydecanoyl-[acyl-carrier protein] + NADP+ <=> 3-Oxodecanoyl-[acp] + NADPH (R04534, EC 1.1.1.100). Catalysed by 3-oxoacyl-[acyl-carrier protein] reductase: Tery_0696, Tery_3438, Tery_4543.
15) (3R)-3-Hydroxydecanoyl-[acyl-carrier protein] => trans-Dec-2-enoyl-[acp]. (3R)-3-Hydroxydecanoyl-[acyl-carrier protein] <=> trans-Dec-2-enoyl-[acp] + H2O (R04535, EC 4.2.1.59). Catalysed by 3-hydroxyacyl-[acyl-carrier-protein] dehydratase: Tery_3319.
16) trans-Dec-2-enoyl-[acp] => Decanoyl-[acp]. Decanoyl-[acp] + NAD+ <=> trans-Dec-2-enoyl-[acp] + NADH + H+ (R04961, EC 1.3.1.9). Catalysed by enoyl-[acyl-carrier protein] reductase I: Tery_2024. Alternatively: Decanoyl-[acp] + NADP+ <=> trans-Dec-2-enoyl-[acp] + NADPH + H+ (R04962, EC 1.3.1.10). Catalysed by enoyl-[acyl-carrier protein] reductase I: Tery_2024.
17) Decanoyl-[acp] + Malonyl-[acyl-carrier protein] => 3-Oxododecanoyl-[acp]. Decanoyl-[acp] + Malonyl-[acyl-carrier protein] <=> 3-Oxododecanoyl-[acp] + CO2 + Acyl-carrier protein (R04963, EC 2.3.1.179). Catalysed by 3-oxoacyl-[acyl-carrier-protein] synthase II: Tery_0451, Tery_0510.
18) 3-Oxododecanoyl-[acp] => (3R)-3-Hydroxydodecanoyl-[acyl-carrier protein]. (3R)-3-Hydroxydodecanoyl-[acyl-carrier protein] + NADP+ <=> 3-Oxododecanoyl-[acp] + NADPH + H+ (R04964, EC 1.1.1.100). Catalysed by 3-oxoacyl-[acyl-carrier protein] reductase: Tery_0696, Tery_3438, Tery_4543.
19) (3R)-3-Hydroxydodecanoyl-[acyl-carrier protein] => trans-Dodec-2-enoyl-[acp]. (3R)-3-Hydroxydodecanoyl-[acyl-carrier protein] <=> trans-Dodec-2-enoyl-[acp] + H2O (R04965, EC 4.2.1.59). Catalysed by 3-hydroxyacyl-[acyl-carrier-protein] dehydratase: Tery_3319.
20) trans-Dodec-2-enoyl-[acp] => Dodecanoyl-[acyl-carrier protein]. Dodecanoyl-[acyl-carrier protein] + NAD+ <=> trans-Dodec-2-enoyl-[acp] + NADH + H+ (R04724, EC 1.3.1.9). Catalysed by enoyl-[acyl-carrier protein] reductase I: Tery_2024. Alternatively: Dodecanoyl-[acyl-carrier protein] + NADP+ <=> trans-Dodec-2-enoyl-[acp] + NADPH + H+ (R04725, EC 1.3.1.10). Catalysed by enoyl-[acyl-carrier protein] reductase I: Tery_2024.
21) Dodecanoyl-[acyl-carrier protein] + Malonyl-[acyl-carrier protein] => 3-Oxotetradecanoyl-[acp]. Dodecanoyl-[acyl-carrier protein] + Malonyl-[acyl-carrier protein] <=> 3-Oxotetradecanoyl-[acp] + CO2 + Acyl-carrier protein (R04726, EC 2.3.1.179). Catalysed by 3-oxoacyl-[acyl-carrier-protein] synthase II: Tery_0451, Tery_0510.
22) 3-Oxotetradecanoyl-[acp] => (3R)-3-Hydroxytetradecanoyl-[acyl-carrier protein]. (3R)-3-Hydroxytetradecanoyl-[acyl-carrier protein] + NADP+ <=> 3-Oxotetradecanoyl-[acp] + NADPH + H+ (R04566, EC 1.1.1.100). Catalysed by 3-oxoacyl-[acyl-carrier protein] reductase: Tery_0696, Tery_3438, Tery_4543.
23) (3R)-3-Hydroxytetradecanoyl-[acyl-carrier protein] => trans-Tetradec-2-enoyl-[acp]. (3R)-3-Hydroxytetradecanoyl-[acyl-carrier protein] <=> trans-Tetradec-2-enoyl-[acp] + H2O (R04568, EC 4.2.1.59). Catalysed by 3-hydroxyacyl-[acyl-carrier-protein] dehydratase: Tery_3319.
24) trans-Tetradec-2-enoyl-[acp] => Tetradecanoyl-[acp]. Tetradecanoyl-[acp] + NAD+ <=> trans-Tetradec-2-enoyl-[acp] + NADH + H+ (R04966, EC 1.3.1.9). Catalysed by enoyl-[acyl-carrier protein] reductase I: Tery_2024. Alternatively: Tetradecanoyl-[acp] + NADP+ <=> trans-Tetradec-2-enoyl-[acp] + NADPH + H+ (R04967, EC 1.3.1.10). Catalysed by enoyl-[acyl-carrier protein] reductase I: Tery_2024.
25) Tetradecanoyl-[acp] + Malonyl-[acyl-carrier protein] => 3-Oxohexadecanoyl-[acp]. Tetradecanoyl-[acp] + Malonyl-[acyl-carrier protein] <=> 3-Oxohexadecanoyl-[acp] + CO2 + Acyl-carrier protein (R04968, EC 2.3.1.179). Catalysed by 3-oxoacyl-[acyl-carrier-protein] synthase II: Tery_0451, Tery_0510.
26) 3-Oxohexadecanoyl-[acp] => (3R)-3-Hydroxypalmitoyl-[acyl-carrier protein]. (3R)-3-Hydroxypalmitoyl-[acyl-carrier protein] + NADP+ <=> 3-Oxohexadecanoyl-[acp] + NADPH + H+ (R04543, EC 1.1.1.100). Catalysed by 3-oxoacyl-[acyl-carrier protein] reductase: Tery_0696, Tery_3438, Tery_4543.
27) (3R)-3-Hydroxypalmitoyl-[acyl-carrier protein] => trans-Hexadec-2-enoyl-[acp]. (3R)-3-Hydroxypalmitoyl-[acyl-carrier protein] <=> trans-Hexadec-2-enoyl-[acp] + H2O (R04544, EC 4.2.1.59). Catalysed by 3-hydroxyacyl-[acyl-carrier-protein] dehydratase: Tery_3319.
28) trans-Hexadec-2-enoyl-[acp] => Hexadecanoyl-[acp]. Hexadecanoyl-[acp] + NAD+ <=> trans-Hexadec-2-enoyl-[acp] + NADH + H+ (R04969, EC 1.3.1.9). Catalysed by enoyl-[acyl-carrier protein] reductase I: Tery_2024. Alternatively: Hexadecanoyl-[acp] + NADP+ <=> trans-Hexadec-2-enoyl-[acp] + NADPH + H+ (R04970, EC 1.3.1.10). Catalysed by enoyl-[acyl-carrier protein] reductase I: Tery_2024.

Reaction sequence 2 (genes listed for only part of it):
1) Acetyl-CoA => Malonyl-CoA. ATP + Acetyl-CoA + HCO3- <=> ADP + Orthophosphate + Malonyl-CoA (R00742, EC 6.4.1.2). Catalysed by acetyl-CoA carboxylase, biotin carboxylase subunit: Tery_3707; acetyl-CoA carboxylase carboxyl transferase subunit alpha: Tery_0968; acetyl-CoA carboxylase carboxyl transferase subunit beta: Tery_2684; acetyl-CoA carboxylase biotin carboxyl carrier protein: Tery_1314.
2) Malonyl-CoA => Malonyl-[acyl-carrier protein]. Reaction R01626. No gene is listed for this step.
3) From the substrate of step 1: Acetyl-CoA => Acetyl-[acyl-carrier protein]. Reaction R01624. No gene is listed for this step.
4) Acetyl-[acyl-carrier protein] + Malonyl-[acyl-carrier protein] => Acetoacetyl-[acp]. Reaction R04355 (Tery_0451, Tery_0510), as in step 1 of reaction sequence 1.
  Alternative to steps 3-4: Acetyl-CoA + Malonyl-[acyl-carrier protein] => Acetoacetyl-[acp]. Acetyl-CoA + Malonyl-[acyl-carrier protein] <=> Acetoacetyl-[acp] + CoA + CO2 (R10707, EC 2.3.1.180). Catalysed by 3-oxoacyl-[acyl-carrier-protein] synthase III: Tery_1817.

Further reactions:
  Hexadecanoic acid => Palmitoyl-CoA. ATP + Hexadecanoic acid + CoA <=> AMP + Palmitoyl-CoA + Diphosphate (R01280, EC 6.2.1.3). Catalysed by long-chain-fatty-acid---CoA ligase: Tery_1829.
  Hexadecanoyl-[acp] => 3-Oxostearoyl-[acp]. Hexadecanoyl-[acp] + Malonyl-[acyl-carrier protein] <=> 3-Oxostearoyl-[acp] + Acyl-carrier protein + CO2 (R07762, EC 2.3.1.179). Catalysed by 3-oxoacyl-[acyl-carrier-protein] synthase II: Tery_0451, Tery_0510.
  3-Oxostearoyl-[acp] => (3R)-3-Hydroxyoctadecanoyl-[acyl-carrier protein]. 3-Oxostearoyl-[acp] + NADPH + H+ <=> (3R)-3-Hydroxyoctadecanoyl-[acyl-carrier protein] + NADP+ (R07763, EC 1.1.1.100). Catalysed by 3-oxoacyl-[acyl-carrier protein] reductase: Tery_0696, Tery_3438, Tery_4543.
  (3R)-3-Hydroxyoctadecanoyl-[acyl-carrier protein] => (2E)-Octadecenoyl-[acp]. (3R)-3-Hydroxyoctadecanoyl-[acyl-carrier protein] <=> (2E)-Octadecenoyl-[acp] + H2O (R07764, EC 2.3.1.-, 4.2.1.-). Catalysed by 3-hydroxyacyl-[acyl-carrier-protein] dehydratase: Tery_3319.
  (2E)-Octadecenoyl-[acp] => Octadecanoyl-[acyl-carrier protein]. (2E)-Octadecenoyl-[acp] + NADH + H+ <=> Octadecanoyl-[acyl-carrier protein] + NAD+ (R07765, EC 1.3.1.9). Catalysed by enoyl-[acyl-carrier protein] reductase I: Tery_2024.

This pathway is Fatty acid metabolism - Trichodesmium erythraeum.
KEGG pathway ter01212
Class: Pathway map

Modules complete in this genome:
  beta-Oxidation, acyl-CoA synthesis (M00086)
  Fatty acid biosynthesis, elongation (M00083)
